# Cardiolipin Biosynthesis CL(a-13:0/i-12:0/a-17:0/i-18:0) (SMP0045323, PW046229)

Organism: Homo sapiens
Category: Disease

## Description
Cardiolipin (CL) is an important component of the inner mitochondrial membrane where it constitutes about 20% of the total lipid composition. It is essential for the optimal function of numerous enzymes that are involved in mitochondrial energy metabolism. (Wikipedia) Cardiolipin biosynthesis occurs mainly in the mitochondria, but there also exists an alternative synthesis route for CDP-diacylglycerol that takes place in the endoplasmic reticulum. This second route may supplement this pathway. All membrane-localized enzymes are coloured dark green in the image. First, dihydroxyacetone phosphate (or glycerone phosphate) from glycolysis is used by the cytosolic enzyme glycerol-3-phosphate dehydrogenase [NAD(+)] to synthesize sn-glycerol 3-phosphate. Second, the mitochondrial outer membrane enzyme glycerol-3-phosphate acyltransferase esterifies an acyl-group to the sn-1 position of sn-glycerol 3-phosphate to form 1-acyl-sn-glycerol 3-phosphate (lysophosphatidic acid or LPA). Third, the enzyme 1-acyl-sn-glycerol-3-phosphate acyltransferase converts LPA into phosphatidic acid (PA or 1,2-diacyl-sn-glycerol 3-phosphate) by esterifying an acyl-group to the sn-2 position of the glycerol backbone. PA is then transferred to the inner mitochondrial membrane to continue cardiolipin synthesis. Fourth, magnesium-dependent phosphatidate cytidylyltransferase catalyzes the conversion of PA into CDP-diacylglycerol. Fifth, CDP-diacylglycerol--glycerol-3-phosphate 3-phosphatidyltransferase synthesizes phosphatidylglycerophosphate (PGP). Sixth, phosphatidylglycerophosphatase and protein-tyrosine phosphatase dephosphorylates PGP to form phosphatidylglycerol (PG). Last, cardiolipin synthase catalyzes the synthesis of cardiolipin by transferring a phosphatidyl group from a second CDP-diacylglycerol to PG. It requires a divalent metal cation cofactor. Newly synthesized cardiolipins undergo remodeling, a process carried out by the enzyme tafazzin. A mutated tafazzin gene disrupts this post-synthetic remodeling and causes Barth syndrome (BTHS), an X-linked human disease (PMID: 16973164). BTHS patients seem to lack acyl specificity and consequently, many potential cardiolipin species can exist (PMID: 16226238).

## Steps
1. NADH + Dihydroxyacetone phosphate + Hydrogen Ion => NAD + Glycerol 3-phosphate; catalysed by Glycerol-3-phosphate dehydrogenase [NAD(+)], cytoplasmic (GPD1)
2. Anteisotridecanoyl-CoA + Glycerol 3-phosphate => Coenzyme A + LPA(a-13:0/0:0); catalysed by Glycerol-3-phosphate acyltransferase 1, mitochondrial (GPAM)
3. Isododecanoyl-CoA + LPA(a-13:0/0:0) => Coenzyme A + PA(a-13:0/i-12:0); catalysed by 1-acyl-sn-glycerol-3-phosphate acyltransferase epsilon (AGPAT5)
4. PA(a-13:0/i-12:0) + Cytidine triphosphate => CDP-DG(a-13:0/i-12:0) + Pyrophosphate; catalysed by Phosphatidate cytidylyltransferase 2 (CDS2); EC 2.7.7.41
5. CDP-DG(a-13:0/i-12:0) + Glycerol 3-phosphate => Cytidine monophosphate + PGP(a-13:0/i-12:0); catalysed by CDP-diacylglycerol--glycerol-3-phosphate 3-phosphatidyltransferase, mitochondrial (PGS1); EC 2.7.8.5
6. Water + PGP(a-13:0/i-12:0) => PG(a-13:0/i-12:0) + Phosphate; catalysed by Phosphatidylglycerophosphatase and protein-tyrosine phosphatase 1 (PTPMT1)
7. CDP-DG(a-17:0/i-18:0) + PG(a-13:0/i-12:0) => Cytidine monophosphate + CL(a-13:0/i-12:0/a-17:0/i-18:0); catalysed by Cardiolipin synthase (CRLS1)

## Linked pathways
Glycolysis via Dihydroxyacetone phosphate

## Proteins
Phosphatidate cytidylyltransferase 2 (CDS2, O95674); Cardiolipin synthase (CRLS1, Q9UJA2); CDP-diacylglycerol--glycerol-3-phosphate 3-phosphatidyltransferase, mitochondrial (PGS1, Q32NB8); Glycerol-3-phosphate acyltransferase 1, mitochondrial (GPAM, Q9HCL2); Glycerol-3-phosphate dehydrogenase [NAD(+)], cytoplasmic (GPD1, P21695); Phosphatidylglycerophosphatase and protein-tyrosine phosphatase 1 (PTPMT1, Q8WUK0); 1-acyl-sn-glycerol-3-phosphate acyltransferase epsilon (AGPAT5, Q9NUQ2)

## Metabolites
Anteisotridecanoyl-CoA; CDP-DG(a-13:0/i-12:0); CDP-DG(a-17:0/i-18:0); CL(a-13:0/i-12:0/a-17:0/i-18:0); Coenzyme A; Cytidine monophosphate; Cytidine triphosphate; Dihydroxyacetone phosphate; Glycerol 3-phosphate; Hydrogen Ion; Isododecanoyl-CoA; LPA(a-13:0/0:0); NAD; NADH; PA(a-13:0/i-12:0); PG(a-13:0/i-12:0); PGP(a-13:0/i-12:0); Phosphate; Pyrophosphate; Water

## References
PMID 16678169, PMID 21173190, PMID 22409430, PMID 18238778, PMID 16460752, PMID 24549054, PMID 7772607, PMID 14702039, PMID 17974005